One subsystem of Model Exported from COBRA Toolbox (LucianaMartins26/DielModels), a genome-scale metabolic model of an organism or community that the file does not name: 13 reactions and 30 genes.
The model file names no subsystems; reactions are grouped by the subsystem or pathway that their identifiers have in BiGG, VMH, KEGG or MetaCyc, so a group may be only a fragment of its pathway.

reaction | equation | compartment | EC | gene rule | PMID
5alpha-pregnane-3,20-dione:NADP+ 5-oxidoreductase | NADP+ + 5alpha_Pregnane_3,20_dione <-> H+ + NADPH + Progesterone | cytosol | - | 102597141 | -
Estradiol-17beta:NADP+ 17-oxidoreductase | NADP+ + Estradiol_17beta <-> H+ + NADPH + Estrone | cytosol | - | 102588615 and 102596383 | -
17beta-Hydroxyandrostan-3-one:(acceptor) delta4-oxidoreductase | NADP+ + Dihydrotestosterone <-> H+ + NADPH + Testosterone | cytosol | - | 102597141 | -
Estriol:NAD+ 17-oxidoreductase | NAD+ + Estriol <-> NADH + H+ + 16alpha_Hydroxyestrone | cytosol | - | 102588615 and 102596383 | -
Estriol:NADP+ 17-oxidoreductase | NADP+ + Estriol <-> H+ + NADPH + 16alpha_Hydroxyestrone | cytosol | - | 102588615 and 102596383 | -
20alpha-Hydroxycholesterol,hydrogen-donor:oxygen oxidoreductase | H+ + NADPH + Oxygen + 20alpha_Hydroxycholesterol <-> H2O + NADP+ + 17alpha,20alpha_Dihydroxycholesterol | cytosol | - | 102596089 and 102598856 and 102594469 and 107058298 and 107062135 and 102595462 and 102596750 and 102597074 and 102586037 and 102579099 and 102579426 and 102582447 and 102594046 and 102603558 and 102603333 and 102580262 and 102604046 and 102595474 and 102595697 and 102604709 and 102595929 and 102596280 and 102590473 and 102581879 and 102595802 and 102599544 and 102605141 | -
5alpha-Dihydrodeoxycorticosterone:NADP+ 5-oxidoreductase | H+ + NADPH + 11_Deoxycorticosterone <-> NADP+ + 5alpha_Dihydrodeoxycorticosterone | cytosol | - | 102597141 | -
11beta,17beta-dihydroxy-4-androsten-3-one:NADP+ 17-oxidoreductase | NADP+ + 11beta,17beta_Dihydroxy_4_androsten_3_one <-> H+ + NADPH + 11beta_Hydroxyandrost_4_ene_3,17_dione | cytosol | - | 102588615 and 102596383 | -
17beta-hydroxysteroid:NADP+ 17-oxidoreductase | NADP+ + 5alpha_Androstane_3,17_dione <-> H+ + NADPH + Androstenedione | cytosol | - | 102597141 | -
17alpha-hydroxylase/17,20-lyase | Oxygen + Reduced acceptor + 17alpha_Hydroxyprogesterone <-> H2O + an oxidized electron carrier + Acetate + Androstenedione | cytosol | - | 102596089 and 102598856 and 102594469 and 107058298 and 107062135 and 102595462 and 102596750 and 102597074 and 102586037 and 102579099 and 102579426 and 102582447 and 102594046 and 102603558 and 102603333 and 102580262 and 102604046 and 102595474 and 102595697 and 102604709 and 102595929 and 102596280 and 102590473 and 102581879 and 102595802 and 102599544 and 102605141 | -
Pregnenolone,hydrogen-donor:oxygen oxidoreductase | Oxygen + Reduced acceptor + Pregnenolone <-> H2O + an oxidized electron carrier + 17alpha_Hydroxypregnenolone | cytosol | - | 102596089 and 102598856 and 102594469 and 107058298 and 107062135 and 102595462 and 102596750 and 102597074 and 102586037 and 102579099 and 102579426 and 102582447 and 102594046 and 102603558 and 102603333 and 102580262 and 102604046 and 102595474 and 102595697 and 102604709 and 102595929 and 102596280 and 102590473 and 102581879 and 102595802 and 102599544 and 102605141 | -
17alpha-hydroxylase/17,20-lyase | Oxygen + Reduced acceptor + 17alpha_Hydroxypregnenolone <-> H2O + an oxidized electron carrier + Acetate + Dehydroepiandrosterone | cytosol | - | 102596089 and 102598856 and 102594469 and 107058298 and 107062135 and 102595462 and 102596750 and 102597074 and 102586037 and 102579099 and 102579426 and 102582447 and 102594046 and 102603558 and 102603333 and 102580262 and 102604046 and 102595474 and 102595697 and 102604709 and 102595929 and 102596280 and 102590473 and 102581879 and 102595802 and 102599544 and 102605141 | -
Steroid,hydrogen-donor:oxygen oxidoreductase | H2O + an oxidized electron carrier + 21_Deoxycortisol <-> Oxygen + Reduced acceptor + 11beta_Hydroxyprogesterone | cytosol | - | 102596089 and 102598856 and 102594469 and 107058298 and 107062135 and 102595462 and 102596750 and 102597074 and 102586037 and 102579099 and 102579426 and 102582447 and 102594046 and 102603558 and 102603333 and 102580262 and 102604046 and 102595474 and 102595697 and 102604709 and 102595929 and 102596280 and 102590473 and 102581879 and 102595802 and 102599544 and 102605141 | -

Subsystem: Steroid hormone biosynthesis